Glutamate metabolism in Enterococcus faecalis B1623
Subsystem of AGORA2 Enterococcus faecalis B1623, a genome-scale metabolic model of Enterococcus faecalis B1623, version 2.01. It holds 6 reactions and 6 genes.

1. glutamate racemase, EC 5.1.1.3
   D-Glutamate <=> L-glutamate  (cytosol)
   Genes: 1157347.3.1519.peg

2. L-Alanine Transaminase, EC 2.6.1.2
   2-Oxoglutarate + L-alanine <=> L-glutamate + Pyruvate  (cytosol)
   Genes: 1157347.3.1702.peg

3. Glutamine Synthetase, EC 6.3.1.2
   ATP + L-glutamate + Ammonium => ADP + L-glutamine + proton + hydrogenphosphate  (cytosol)
   Genes: 1157347.3.2507_18.peg

4. L-Glutamate:NADP+ oxidoreductase (transaminating), EC 1.4.1.13
   2 L-glutamate + Nicotinamide adenine dinucleotide phosphate <=> 2-Oxoglutarate + L-glutamine + proton + Nicotinamide adenine dinucleotide phosphate - reduced  (cytosol)
   Genes: unknown gene and (S9C_RS18205 or S9C_RS18305)

5. glutamate synthase (NADH2), EC 1.4.1.13
   2-Oxoglutarate + L-glutamine + proton + Nicotinamide adenine dinucleotide - reduced => 2 L-glutamate + Nicotinamide adenine dinucleotide  (cytosol)
   Genes: 1157347.3.2796_2.peg

6. 1-pyrroline-5-carboxylate dehydrogenase, EC 1.5.1.12
   1-Pyrroline-5-carboxylate + 2 Water + Nicotinamide adenine dinucleotide => L-glutamate + proton + Nicotinamide adenine dinucleotide - reduced  (cytosol)